One subsystem of Path2Models BMID000000142273, a genome-scale metabolic model of Escherichia coli (strain ATCC 9637 / CCM 2024 / DSM 1116 / NCIMB 8666 / NRRL B-766 / W): 7 reactions and 12 genes.
The model assigns no subsystems; reactions are grouped by the KEGG pathway of their KEGG reaction, so a group may be only a fragment of its pathway. Arrows are two-way because the pipeline did not curate directions.

1. R02601, EC 4.2.1.-, 4.2.1.80
   H2O + 2-Hydroxy-2,4-pentadienoate <-> 4-hydroxy-2-oxopentanoate  (intracellular)
   Genes: ECW_m0428 or MetaCyc_GJE5_427_MONOMER
   KEGG R02601

2. 4-hydroxy-2-oxopentanoate pyruvate-lyase (acetaldehyde-forming), EC 4.1.3.39
   pyruvate + acetaldehyde <-> 4-hydroxy-2-oxopentanoate  (intracellular)
   Genes: ECW_m0430 or MetaCyc_GJE5_429_MONOMER
   KEGG R00750

3. acetaldehyde:NAD+ oxidoreductase (CoA-acetylating), EC 1.2.1.10
   H(+) + NADH(2-) + acetyl-CoA(4-) <-> CoA + acetaldehyde + NAD(+)  (intracellular)
   Genes: ECW_m0429 or ECW_m1331 or ECW_m2674 or MetaCyc_GJE5_1651_MONOMER or MetaCyc_GJE5_3853_MONOMER
   KEGG R00228

4. R05247, EC 1.13.11.-, 1.14.12.-
   H(+) + NADH(2-) + dioxygen + p-cumate <-> cis-5,6-dihydroxy-4-isopropylcyclohexa-1,3-dienecarboxylate + NAD(+)  (intracellular)
   Genes: ECW_m2766 or ECW_m2768
   KEGG R05247

5. R05297, EC 4.2.1.132, 4.2.1.80
   2-Hydroxy-cis-hex-2,4-dienoate + H2O <-> 4-hydroxy-2-oxohexanoate  (intracellular)
   Genes: ECW_m0428
   KEGG R05297, R05864

6. R05298, EC 4.1.3.-, 4.1.3.39
   pyruvate + propanal <-> 4-hydroxy-2-oxohexanoate  (intracellular)
   Genes: ECW_m0430
   KEGG R05298

7. 2-Hydroxy-5-methyl-cis,cis-muconate 2-Oxo-5-methyl-cis-muconate isomerase, EC 5.3.2.-
   2-Hydroxy-5-methyl-cis,cis-muconate <-> 5-methyl-2-oxo-3-hexene-1,6-dioate  (intracellular)
   Genes: ECW_m1589
   KEGG R05389

Genes: ECW_m0430, MetaCyc_GJE5_429_MONOMER, ECW_m0428, MetaCyc_GJE5_427_MONOMER, ECW_m0429, ECW_m1331, ECW_m2674, MetaCyc_GJE5_1651_MONOMER, MetaCyc_GJE5_3853_MONOMER, ECW_m2766, ECW_m2768, ECW_m1589

Subsystem: Xylene degradation